AGORA2 Helicobacter pylori MALT: Vitamin B6 metabolism
Organism: Helicobacter pylori MALT
7 reactions and 8 genes.
Reactions are grouped by the subsystem they have in other AGORA2 strains.

1. Erythrose 4-phosphate dehydrogenase (E4PD), EC 1.2.1.72
   D-Erythrose 4-phosphate + H2O + NAD+ ⇌ 4-Phospho-D-erythronate + 2 H+ + NADH  (cytoplasm)
   Genes: 1200324.3.1085.peg or 1200324.3.1560.peg

2. Erythronate 4-phosphate (4per) dehydrogenase (PERD), EC 1.1.1.290
   4-Phospho-D-erythronate + NAD+ ⇌ H+ + NADH + 2-Oxo-3-hydroxy-4-phosphobutanoate  (cytoplasm)
   Genes: 1200324.3.321_4.peg or 1200324.3.781_4.peg

3. O-Phospho-4-hydroxy-L-threonine:2-oxoglutarate aminotransferase (OHPBAT), EC 2.6.1.52
   L-glutamate + 2-Oxo-3-hydroxy-4-phosphobutanoate ⇌ 2-Oxoglutarate + O-Phospho-4-hydroxy-L-threonine  (cytoplasm)
   Genes: 1200324.3.1373.peg

4. 4-Hydroxy-L-threonine synthase (4HTHRS), EC 4.2.3.1
   H2O + O-Phospho-4-hydroxy-L-threonine → 4-Hydroxy-L-threonine + phosphate  (cytoplasm)
   Genes: A607_RS03820

5. NAD-dependent threonine 4-phosphate dehydrogenase (PHTHRDH), EC 1.1.1.262
   NAD+ + O-Phospho-4-hydroxy-L-threonine ⇌ 2-Amino-3-oxo-4-phosphonooxybutyrate + H+ + NADH  (cytoplasm)
   Genes: 1200324.3.217_6.peg

6. pyridoxine 5-phosphate synthase (PDX5PSYN), EC 2.6.99.2
   3-Amino-2-oxopropyl phosphate + 1-deoxy-D-xylulose 5-phosphate → 2 H2O + H+ + Pyridoxine 5-phosphate + phosphate  (cytoplasm)
   Genes: 1200324.3.216.peg

7. Pyridoxine biosynthesis glutamine amidotransferase (PLPS), EC 2.4.2.-
   Glyceraldehyde 3-phosphate + L-glutamine + D-ribulose 5-phosphate(2-) → L-glutamate + 3 H2O + H+ + phosphate + Pyridoxal 5-phosphate  (cytoplasm)